Pathway: Carbon metabolism - Flavobacterium indicum
KEGG pathway fin01200
Organism: Flavobacterium indicum (Prokaryotes > Bacteria > Bacteroidota > Flavobacterium)
Genes are placed on KEGG's reference pathway by orthology. The organism may not use every step.
Class: Pathway map

Carbon metabolism is the most basic aspect of life. This map presents an overall view of central carbon metabolism, where the number of carbons is shown for each compound denoted by a circle, excluding a cofactor (CoA, CoM, THF, or THMPT) that is replaced by an asterisk. The map contains carbon utilization pathways of glycolysis (map00010), pentose phosphate pathway (map00030), and citrate cycle (map00020), and six known carbon fixation pathways (map00710 and map00720) as well as some pathways of methane metabolism (map00680). The six carbon fixation pathways are: (1) reductive pentose phosphate cycle (Calvin cycle) in plants and cyanobacteria that perform oxygenic photosynthesis, (2) reductive citrate cycle in photosynthetic green sulfur bacteria and some chemolithoautotrophs, (3) 3-hydroxypropionate bi-cycle in photosynthetic green nonsulfur bacteria, two variants of 4-hydroxybutyrate pathways in Crenarchaeota called (4) hydroxypropionate-hydroxybutyrate cycle and (5) dicarboxylate-hydroxybutyrate cycle, and (6) reductive acetyl-CoA pathway in methanogenic bacteria.

Citrate cycle (TCA cycle, Krebs cycle) (module M00009, complete in this genome):
1. Acetyl-CoA + Oxaloacetate <=> Citrate. Citrate + CoA <=> Acetyl-CoA + H2O + Oxaloacetate (R00351, EC 2.3.3.1). Catalysed by citrate synthase: gltA (KQS_02960).
2. Citrate => Isocitrate. Citrate <=> cis-Aconitate + H2O (R01325, EC 4.2.1.3). Catalysed by aconitate hydratase: acnA (KQS_10245); aconitate hydratase 2 / 2-methylisocitrate dehydratase: KQS_10250. Then: Isocitrate <=> cis-Aconitate + H2O (R01900, EC 4.2.1.3). Catalysed by aconitate hydratase: acnA; aconitate hydratase 2 / 2-methylisocitrate dehydratase: KQS_10250. Alternatively: Citrate <=> Isocitrate (R01324, EC 4.2.1.3). Catalysed by aconitate hydratase: acnA; aconitate hydratase 2 / 2-methylisocitrate dehydratase: KQS_10250.
3. Isocitrate => 2-Oxoglutarate. Isocitrate + NADP+ <=> Oxalosuccinate + NADPH + H+ (R01899, EC 1.1.1.42). Catalysed by isocitrate dehydrogenase: icd2 (KQS_04390), icd1 (KQS_07990). Then: Oxalosuccinate <=> 2-Oxoglutarate + CO2 (R00268, EC 1.1.1.42). Catalysed by isocitrate dehydrogenase: icd2, icd1. Alternatively: Isocitrate + NADP+ <=> 2-Oxoglutarate + CO2 + NADPH + H+ (R00267, EC 1.1.1.42). Catalysed by isocitrate dehydrogenase: icd2, icd1.
4. 2-Oxoglutarate + Enzyme N6-(lipoyl)lysine => [Dihydrolipoyllysine-residue succinyltransferase] S-succinyldihydrolipoyllysine. 2-Oxoglutarate + Thiamin diphosphate <=> 3-Carboxy-1-hydroxypropyl-ThPP + CO2 (R00621, EC 1.2.4.2). Catalysed by 2-oxoglutarate dehydrogenase E1 component: sucA (KQS_01150). Then: 3-Carboxy-1-hydroxypropyl-ThPP + Enzyme N6-(lipoyl)lysine <=> [Dihydrolipoyllysine-residue succinyltransferase] S-succinyldihydrolipoyllysine + Thiamin diphosphate (R03316, EC 1.2.4.2). Catalysed by 2-oxoglutarate dehydrogenase E1 component: sucA. Alternatively: 2-Oxoglutarate + Enzyme N6-(lipoyl)lysine <=> [Dihydrolipoyllysine-residue succinyltransferase] S-succinyldihydrolipoyllysine + CO2 (R01700, EC 1.2.4.2). Catalysed by 2-oxoglutarate dehydrogenase E1 component: sucA.
5. [Dihydrolipoyllysine-residue succinyltransferase] S-succinyldihydrolipoyllysine => Succinyl-CoA + Enzyme N6-(dihydrolipoyl)lysine. Succinyl-CoA + Enzyme N6-(dihydrolipoyl)lysine <=> CoA + [Dihydrolipoyllysine-residue succinyltransferase] S-succinyldihydrolipoyllysine (R02570, EC 2.3.1.61). Catalysed by 2-oxoglutarate dehydrogenase E2 component (dihydrolipoamide succinyltransferase): sucB (KQS_01145), bfmBB (KQS_10180).
6. Enzyme N6-(dihydrolipoyl)lysine => Enzyme N6-(lipoyl)lysine. Enzyme N6-(dihydrolipoyl)lysine + NAD+ <=> Enzyme N6-(lipoyl)lysine + NADH + H+ (R07618, EC 1.8.1.4). Catalysed by dihydrolipoyl dehydrogenase: lpdA1 (KQS_04140), lpdA2 (KQS_07390).
7. Succinyl-CoA <=> Succinate. ATP + Succinate + CoA <=> ADP + Orthophosphate + Succinyl-CoA (R00405, EC 6.2.1.5). Catalysed by succinyl-CoA synthetase alpha subunit: sucD (KQS_07025); succinyl-CoA synthetase beta subunit: sucC (KQS_05630).
8. Succinate <=> Fumarate. Quinone + Succinate <=> Hydroquinone + Fumarate (R02164, EC 1.3.5.1). Catalysed by succinate dehydrogenase flavoprotein subunit: sdhA (KQS_13410); succinate dehydrogenase iron-sulfur subunit: sdhB (KQS_13405); succinate dehydrogenase cytochrome b subunit: sdhC (KQS_13415).
9. Fumarate <=> (S)-Malate. (S)-Malate <=> Fumarate + H2O (R01082, EC 4.2.1.2). Catalysed by fumarate hydratase, class I: fumA (KQS_13655).
10. (S)-Malate => Oxaloacetate. (S)-Malate + NAD+ <=> Oxaloacetate + NADH + H+ (R00342, EC 1.1.1.37). Catalysed by malate dehydrogenase: mdh (KQS_07850). Alternatively: (S)-Malate + Quinone <=> Oxaloacetate + Hydroquinone (R00361, EC 1.1.5.4). Catalysed by malate dehydrogenase (quinone): mqo (KQS_08775).

Glycolysis, core module involving three-carbon compounds (module M00002, complete in this genome):
1. Glycerone phosphate <=> D-Glyceraldehyde 3-phosphate. D-Glyceraldehyde 3-phosphate <=> Glycerone phosphate (R01015, EC 5.3.1.1). Catalysed by triosephosphate isomerase (TIM): tpiA (KQS_04050).
2. D-Glyceraldehyde 3-phosphate <=> 3-Phospho-D-glyceroyl phosphate. D-Glyceraldehyde 3-phosphate + Orthophosphate + NAD+ <=> 3-Phospho-D-glyceroyl phosphate + NADH + H+ (R01061, EC 1.2.1.12). Catalysed by glyceraldehyde 3-phosphate dehydrogenase (phosphorylating): gapA3 (KQS_06660), gapA2 (KQS_10220), gapA1 (KQS_10655).
3. 3-Phospho-D-glyceroyl phosphate <=> 3-Phospho-D-glycerate. ATP + 3-Phospho-D-glycerate <=> ADP + 3-Phospho-D-glyceroyl phosphate (R01512, EC 2.7.2.3). Catalysed by phosphoglycerate kinase: pgk (KQS_00115).
4. 3-Phospho-D-glycerate <=> 2-Phospho-D-glycerate. 2-Phospho-D-glycerate <=> 3-Phospho-D-glycerate (R01518, EC 5.4.2.12). Catalysed by 2,3-bisphosphoglycerate-independent phosphoglycerate mutase: gpmI (KQS_11610).
5. 2-Phospho-D-glycerate <=> Phosphoenolpyruvate. 2-Phospho-D-glycerate <=> Phosphoenolpyruvate + H2O (R00658, EC 4.2.1.11). Catalysed by enolase 1/2/3: eno (KQS_02955).
6. Phosphoenolpyruvate => Pyruvate. ATP + Pyruvate <=> ADP + Phosphoenolpyruvate (R00200, EC 2.7.1.40). Catalysed by pyruvate kinase: pykA (KQS_13535).

Pentose phosphate pathway, non-oxidative phase, fructose-6P => ribose-5P (module M00007, complete in this genome):
1. D-Fructose 6-phosphate + D-Glyceraldehyde 3-phosphate <=> D-Erythrose 4-phosphate + D-Xylulose 5-phosphate (R01067, EC 2.2.1.1). Catalysed by transketolase: tktC (KQS_05255), tktA (KQS_05260).
2. D-Erythrose 4-phosphate + D-Fructose 6-phosphate <=> Sedoheptulose 7-phosphate + D-Glyceraldehyde 3-phosphate. Sedoheptulose 7-phosphate + D-Glyceraldehyde 3-phosphate <=> D-Erythrose 4-phosphate + D-Fructose 6-phosphate (R08575, EC 2.2.1.2). Catalysed by transaldolase: tal (KQS_06110).
3. Sedoheptulose 7-phosphate + D-Glyceraldehyde 3-phosphate <=> D-Ribose 5-phosphate + D-Xylulose 5-phosphate (R01641, EC 2.2.1.1). Catalysed by transketolase: tktC, tktA.
4. D-Xylulose 5-phosphate <=> D-Ribulose 5-phosphate. D-Ribulose 5-phosphate <=> D-Xylulose 5-phosphate (R01529, EC 5.1.3.1). Catalysed by ribulose-phosphate 3-epimerase: rpe (KQS_11495).
5. D-Ribulose 5-phosphate <=> D-Ribose 5-phosphate. D-Ribose 5-phosphate <=> D-Ribulose 5-phosphate (R01056, EC 5.3.1.6). Catalysed by ribose 5-phosphate isomerase B: rpiB (KQS_13940).

Glyoxylate cycle (module M00012, complete in this genome):
1. Acetyl-CoA + Oxaloacetate <=> Citrate. Reaction R00351 (gltA), as in step 1 of module M00009.
2. Citrate => cis-Aconitate. Reaction R01325 (acnA, KQS_10250), as in step 2 of module M00009.
3. cis-Aconitate => Isocitrate. Reaction R01900 (acnA, KQS_10250), as in step 2 of module M00009.
4. Isocitrate => Glyoxylate. Isocitrate <=> Succinate + Glyoxylate (R00479, EC 4.1.3.1). Catalysed by isocitrate/methylisocitrate lyase: aceA (KQS_09775).
5. Acetyl-CoA + Glyoxylate <=> (S)-Malate. (S)-Malate + CoA <=> Acetyl-CoA + H2O + Glyoxylate (R00472, EC 2.3.3.9). Catalysed by malate synthase: aceB (KQS_09770).
6. (S)-Malate <=> Oxaloacetate. Reaction R00342 (mdh), as in step 10 of module M00009.

Glycine cleavage system (module M00621, complete in this genome):
1. Glycine + Lipoylprotein <=> [Protein]-S8-aminomethyldihydrolipoyllysine + CO2 (R03425, EC 1.4.4.2). Catalysed by glycine cleavage system P protein (glycine dehydrogenase): gcvP (KQS_02625).
2. [Protein]-S8-aminomethyldihydrolipoyllysine + Tetrahydrofolate <=> Dihydrolipoylprotein + 5,10-Methylenetetrahydrofolate + Ammonia (R04125, EC 2.1.2.10). Catalysed by glycine cleavage system T protein (aminomethyltransferase): gcvT (KQS_04100).
3. Dihydrolipoylprotein => Lipoylprotein. Dihydrolipoylprotein + NAD+ <=> Lipoylprotein + NADH + H+ (R03815, EC 1.8.1.4). Catalysed by dihydrolipoyl dehydrogenase: lpdA1, lpdA2.
4. From the substrate of step 2: Glycine + Tetrahydrofolate => Ammonia + 5,10-Methylenetetrahydrofolate. Glycine + Tetrahydrofolate + NAD+ <=> 5,10-Methylenetetrahydrofolate + Ammonia + CO2 + NADH + H+ (R01221, EC 1.4.1.27). Catalysed by glycine cleavage system P protein (glycine dehydrogenase): gcvP; dihydrolipoyl dehydrogenase: lpdA1, lpdA2; glycine cleavage system T protein (aminomethyltransferase): gcvT; glycine cleavage system H protein: gcvH (KQS_01785).

Serine biosynthesis, glycerate-3P => serine (module M00020, complete in this genome):
1. 3-Phospho-D-glycerate => 3-Phosphonooxypyruvate. 3-Phospho-D-glycerate + NAD+ <=> 3-Phosphonooxypyruvate + NADH + H+ (R01513, EC 1.1.1.95). Catalysed by D-3-phosphoglycerate dehydrogenase / 2-oxoglutarate reductase: serA (KQS_09185), KQS_12695.
2. 3-Phosphonooxypyruvate => O-Phospho-L-serine. O-Phospho-L-serine + 2-Oxoglutarate <=> 3-Phosphonooxypyruvate + L-Glutamate (R04173, EC 2.6.1.52). Catalysed by phosphoserine aminotransferase: serC (KQS_09180).
3. O-Phospho-L-serine => L-Serine. O-Phospho-L-serine + H2O <=> L-Serine + Orthophosphate (R00582, EC 3.1.3.3). Catalysed by phosphoserine phosphatase: KQS_07125.

Propanoyl-CoA metabolism, propanoyl-CoA => succinyl-CoA (module M00741, complete in this genome):
1. Propanoyl-CoA => (S)-Methylmalonyl-CoA. ATP + Propanoyl-CoA + HCO3- <=> ADP + Orthophosphate + (S)-Methylmalonyl-CoA (R01859, EC 6.4.1.3). Catalysed by propionyl-CoA carboxylase alpha subunit: KQS_09725; propionyl-CoA carboxylase beta subunit: KQS_09720.
2. (S)-Methylmalonyl-CoA => (R)-Methylmalonyl-CoA. (R)-Methylmalonyl-CoA <=> (S)-Methylmalonyl-CoA (R02765, EC 5.1.99.1). Catalysed by methylmalonyl-CoA/ethylmalonyl-CoA epimerase: KQS_12840.
3. (R)-Methylmalonyl-CoA <=> Succinyl-CoA (R00833, EC 5.4.99.2). Catalysed by methylmalonyl-CoA mutase: mutA (KQS_09810), mutB (KQS_09815).

Reductive pentose phosphate cycle (Calvin cycle) (module M00165, partly present):
1. CO2 + D-Ribulose 1,5-bisphosphate => 3-Phospho-D-glycerate. Reaction R00024. No gene is listed for this step.
2. 3-Phospho-D-glycerate <=> 3-Phospho-D-glyceroyl phosphate. Reaction R01512 (pgk), as in step 3 of module M00002.
3. 3-Phospho-D-glyceroyl phosphate <=> D-Glyceraldehyde 3-phosphate. Reaction R01061 (gapA3, gapA2, gapA1), as in step 2 of module M00002.
4. D-Glyceraldehyde 3-phosphate <=> Glycerone phosphate. Reaction R01015 (tpiA), as in step 1 of module M00002.
5. D-Glyceraldehyde 3-phosphate + Glycerone phosphate <=> D-Fructose 1,6-bisphosphate. D-Fructose 1,6-bisphosphate <=> Glycerone phosphate + D-Glyceraldehyde 3-phosphate (R01068, EC 4.1.2.13). Catalysed by fructose-bisphosphate aldolase, class II: fbaA (KQS_02395).
6. D-Fructose 1,6-bisphosphate => D-Fructose 6-phosphate. D-Fructose 1,6-bisphosphate + H2O <=> D-Fructose 6-phosphate + Orthophosphate (R00762, EC 3.1.3.11). Catalysed by fructose-1,6-bisphosphatase I: fbp (KQS_12135).
7. D-Fructose 6-phosphate + D-Glyceraldehyde 3-phosphate <=> D-Erythrose 4-phosphate + D-Xylulose 5-phosphate. Reaction R01067 (tktC, tktA), as in step 1 of module M00007.
8. D-Erythrose 4-phosphate + Glycerone phosphate => Sedoheptulose 1,7-bisphosphate. Sedoheptulose 1,7-bisphosphate <=> Glycerone phosphate + D-Erythrose 4-phosphate (R01829, EC 4.1.2.13). Catalysed by fructose-bisphosphate aldolase, class II: fbaA.
9. From the product of step 7: D-Erythrose 4-phosphate + D-Fructose 6-phosphate <=> Sedoheptulose 7-phosphate + D-Glyceraldehyde 3-phosphate. Reaction R08575 (tal), as in step 2 of module M00007.
10. From the product of step 8: Sedoheptulose 1,7-bisphosphate => Sedoheptulose 7-phosphate. Reaction R01845. No gene is listed for this step.
11. Sedoheptulose 7-phosphate + D-Glyceraldehyde 3-phosphate <=> D-Ribose 5-phosphate + D-Xylulose 5-phosphate. Reaction R01641 (tktC, tktA), as in step 3 of module M00007.
12. D-Ribose 5-phosphate <=> D-Ribulose 5-phosphate. Reaction R01056 (rpiB), as in step 5 of module M00007.
13. From the product of step 11: D-Xylulose 5-phosphate <=> D-Ribulose 5-phosphate. Reaction R01529 (rpe), as in step 4 of module M00007.
14. D-Ribulose 5-phosphate => D-Ribulose 1,5-bisphosphate. Reaction R01523. No gene is listed for this step.

Glycolysis (Embden-Meyerhof pathway), glucose => pyruvate (module M00001, partly present):
1. alpha-D-Glucose => alpha-D-Glucose 6-phosphate. Reaction R01786 or R02189 or R09085. No gene is listed for this step.
2. alpha-D-Glucose 6-phosphate <=> D-Fructose 6-phosphate (R13199, EC 5.3.1.9). Catalysed by glucose-6-phosphate isomerase: pgi (KQS_13635).
3. D-Fructose 6-phosphate => D-Fructose 1,6-bisphosphate. ATP + D-Fructose 6-phosphate <=> ADP + D-Fructose 1,6-bisphosphate (R00756, EC 2.7.1.11). Catalysed by 6-phosphofructokinase 1: pfkA (KQS_06655).
4. D-Fructose 1,6-bisphosphate <=> Glycerone phosphate + D-Glyceraldehyde 3-phosphate. Reaction R01068 (fbaA), as in step 5 of module M00165.
5. Glycerone phosphate <=> D-Glyceraldehyde 3-phosphate. Reaction R01015 (tpiA), as in step 1 of module M00002.
6. D-Glyceraldehyde 3-phosphate <=> 3-Phospho-D-glyceroyl phosphate. Reaction R01061 (gapA3, gapA2, gapA1), as in step 2 of module M00002.
7. 3-Phospho-D-glyceroyl phosphate <=> 3-Phospho-D-glycerate. Reaction R01512 (pgk), as in step 3 of module M00002.
8. 3-Phospho-D-glycerate <=> 2-Phospho-D-glycerate. Reaction R01518 (gpmI), as in step 4 of module M00002.
9. 2-Phospho-D-glycerate <=> Phosphoenolpyruvate. Reaction R00658 (eno), as in step 5 of module M00002.
10. Phosphoenolpyruvate => Pyruvate. Reaction R00200 (pykA), as in step 6 of module M00002.

Further reactions:
- Acetyl-CoA => Malonyl-CoA. ATP + Acetyl-CoA + HCO3- <=> ADP + Orthophosphate + Malonyl-CoA (R00742, EC 6.4.1.2). Catalysed by acetyl-CoA carboxylase, biotin carboxylase subunit: accC (KQS_12880); acetyl-CoA carboxylase carboxyl transferase subunit alpha: accA (KQS_04415); acetyl-CoA carboxylase carboxyl transferase subunit beta: accD (KQS_02400); acetyl-CoA carboxylase biotin carboxyl carrier protein: accB (KQS_12875).
- Crotonoyl-CoA <=> (S)-3-Hydroxybutanoyl-CoA. (S)-3-Hydroxybutanoyl-CoA <=> Crotonoyl-CoA + H2O (R03026, EC 4.2.1.150). Catalysed by short-chain-enoyl-CoA hydratase: crt (KQS_00745).
- (S)-3-Hydroxybutanoyl-CoA <=> Acetoacetyl-CoA. (S)-3-Hydroxybutanoyl-CoA + NAD+ <=> Acetoacetyl-CoA + NADH + H+ (R01975, EC 1.1.1.35). Catalysed by 3-hydroxyacyl-CoA dehydrogenase: KQS_04020.
- Acetoacetyl-CoA <=> Acetyl-CoA. 2 Acetyl-CoA <=> CoA + Acetoacetyl-CoA (R00238, EC 2.3.1.9). Catalysed by acetyl-CoA C-acetyltransferase: KQS_06200.
- (2S)-Ethylmalonyl-CoA <=> (2R)-Ethylmalonyl-CoA (R09979, EC 5.1.99.1). Catalysed by methylmalonyl-CoA/ethylmalonyl-CoA epimerase: KQS_12840.
- Glycine => L-Serine. 5,10-Methylenetetrahydrofolate + Glycine + H2O <=> Tetrahydrofolate + L-Serine (R00945, EC 2.1.2.1). Catalysed by glycine hydroxymethyltransferase: glyA (KQS_05670).
- Coenzyme M 7-mercaptoheptanoylthreonine-phosphate heterodisulfide => Coenzyme B + Coenzyme M. Coenzyme M 7-mercaptoheptanoylthreonine-phosphate heterodisulfide + Dihydromethanophenazine <=> Coenzyme B + Coenzyme M + Methanophenazine (R04540, EC 1.8.98.1). Catalysed by heterodisulfide reductase subunit D: KQS_07140.
- Acetate => Acetyl-CoA. ATP + Acetate + CoA <=> AMP + Diphosphate + Acetyl-CoA (R00235, EC 6.2.1.1). Catalysed by acetyl-CoA synthetase: acsA (KQS_06900).
- 10-Formyltetrahydrofolate => 5,10-Methenyltetrahydrofolate. 5,10-Methenyltetrahydrofolate + H2O <=> 10-Formyltetrahydrofolate + H+ (R01655, EC 3.5.4.9). Catalysed by methylenetetrahydrofolate dehydrogenase (NADP+) / methenyltetrahydrofolate cyclohydrolase: folD (KQS_10295).
- 5,10-Methenyltetrahydrofolate => 5,10-Methylenetetrahydrofolate. 5,10-Methylenetetrahydrofolate + NADP+ <=> 5,10-Methenyltetrahydrofolate + NADPH (R01220, EC 1.5.1.5). Catalysed by methylenetetrahydrofolate dehydrogenase (NADP+) / methenyltetrahydrofolate cyclohydrolase: folD.
- 5,10-Methylenetetrahydrofolate => 5-Methyltetrahydrofolate. 5-Methyltetrahydrofolate + NAD+ <=> 5,10-Methylenetetrahydrofolate + NADH + H+ (R07168, EC 1.5.1.54). Catalysed by methylenetetrahydrofolate reductase (NADH): metF (KQS_02460).
- Oxaloacetate => Phosphoenolpyruvate. ATP + Oxaloacetate <=> ADP + Phosphoenolpyruvate + CO2 (R00341, EC 4.1.1.49). Catalysed by phosphoenolpyruvate carboxykinase (ATP): pckA (KQS_13200).
- (S)-Malate <=> Pyruvate + CO2. (S)-Malate + NADP+ <=> Pyruvate + CO2 + NADPH + H+ (R00216, EC 1.1.1.40). Catalysed by malate dehydrogenase (oxaloacetate-decarboxylating)(NADP+): maeB (KQS_01770).
- D-Ribose 5-phosphate <=> 5-Phospho-alpha-D-ribose 1-diphosphate. ATP + D-Ribose 5-phosphate <=> AMP + 5-Phospho-alpha-D-ribose 1-diphosphate (R01049, EC 2.7.6.1). Catalysed by ribose-phosphate pyrophosphokinase: prsA (KQS_00450).
- (Z)-But-2-ene-1,2,3-tricarboxylate <=> (2S,3R)-3-Hydroxybutane-1,2,3-tricarboxylate. (2S,3R)-3-Hydroxybutane-1,2,3-tricarboxylate <=> (Z)-But-2-ene-1,2,3-tricarboxylate + H2O (R04425, EC 4.2.1.99). Catalysed by aconitate hydratase 2 / 2-methylisocitrate dehydratase: KQS_10250; aconitate hydratase A / 2-methylisocitrate dehydratase: acnA.
- Pyruvate => Acetyl-CoA. Pyruvate + CoA + NAD+ <=> Acetyl-CoA + CO2 + NADH + H+ (R00209, EC 1.2.1.104). Catalysed by pyruvate dehydrogenase E1 component subunit alpha: pdhA (KQS_03190); pyruvate dehydrogenase E1 component subunit beta: pdhB (KQS_02335); dihydrolipoyl dehydrogenase: lpdA1, lpdA2; pyruvate dehydrogenase E2 component (dihydrolipoyllysine-residue acetyltransferase): pdhC (KQS_03195).
- Crotonoyl-CoA => Butanoyl-CoA. Butanoyl-CoA + NAD+ <=> Crotonoyl-CoA + NADH + H+ (R01171, EC 1.3.1.44). Catalysed by enoyl-[acyl-carrier protein] reductase / trans-2-enoyl-CoA reductase (NAD+): KQS_09375.
- (S)-3-Hydroxybutanoyl-CoA <=> Acetoacetyl-CoA. (S)-3-Hydroxybutanoyl-CoA + NADP+ <=> Acetoacetyl-CoA + NADPH + H+ (R01976, EC 1.1.1.157). Catalysed by 3-hydroxybutyryl-CoA dehydrogenase: KQS_05605.
- 2-Oxoglutarate => Succinyl-CoA. 2-Oxoglutarate + CoA + NAD+ <=> Succinyl-CoA + CO2 + NADH + H+ (R08549, EC 1.2.1.105). Catalysed by 2-oxoglutarate dehydrogenase E1 component: sucA; dihydrolipoyl dehydrogenase: lpdA1, lpdA2; 2-oxoglutarate dehydrogenase E2 component (dihydrolipoamide succinyltransferase): sucB, bfmBB.
- alpha-D-Glucose 6-phosphate <=> beta-D-Fructose 6-phosphate (R02740, EC 5.3.1.9). Catalysed by glucose-6-phosphate isomerase: pgi.
- L-Serine => Ammonia + Pyruvate. L-Serine <=> Pyruvate + Ammonia (R00220, EC 4.3.1.17, 4.3.1.19). Catalysed by L-serine dehydratase: sdaA (KQS_08630); threonine dehydratase: ilvA (KQS_05850).

Modules complete in this genome:
- Serine biosynthesis, glycerate-3P => serine (M00020)
- Citrate cycle, first carbon oxidation, oxaloacetate => 2-oxoglutarate (M00010)
- Citrate cycle, second carbon oxidation, 2-oxoglutarate => oxaloacetate (M00011)
- Glyoxylate cycle (M00012)
- Glycolysis, core module involving three-carbon compounds (M00002)
- PRPP biosynthesis, ribose-5P => PRPP (M00005)
- Pentose phosphate pathway, non-oxidative phase, fructose-6P => ribose-5P (M00007)
- Citrate cycle (TCA cycle, Krebs cycle) (M00009)
- Propanoyl-CoA metabolism, propanoyl-CoA => succinyl-CoA (M00741)
- Glycine cleavage system (M00621)
- Pyruvate oxidation, pyruvate => acetyl-CoA (M00307)
